Methane metabolism in Parabacteroides johnsonii
Subsystem of 387661.0 (lanl/friendlyNets), a genome-scale metabolic model of Parabacteroides johnsonii. It holds 4 reactions and 5 genes.
The model file names no subsystems; reactions are grouped by the subsystem or pathway that their identifiers have in BiGG, VMH, KEGG or MetaCyc, so a group may be only a fragment of its pathway.

reaction | equation | compartment | EC | gene rule | PMID
rxn04791_c0: S-(hydroxymethyl)glutathione synthase | Formaldehyde + GSH <=> S-(Hydroxymethyl)glutathione | cytosol | 4.4.1.22 | - | -
rxn00545_c0: ATP:D-fructose-6-phosphate 1-phosphotransferase | D-fructose-6-phosphate + ATP => D-fructose-1,6-bisphosphate + ADP + H+ | cytosol | 2.7.1.11 | UEA90273.1 or UEA90763.1 | -
rxn00549_c0: D-Fructose-1,6-bisphosphate 1-phosphohydrolase | H2O + D-fructose-1,6-bisphosphate => Phosphate + D-fructose-6-phosphate | cytosol | 3.1.3.11 | UEA92358.1 | -
rxn00786_c0: D-fructose-1,6-bisphosphate D-glyceraldehyde-3-phosphate-lyase (glycerone-phosphate-forming) | D-fructose-1,6-bisphosphate <=> Glycerone-phosphate + Glyceraldehyde3-phosphate | cytosol | 4.1.2.13 | UEA88971.1 or UEA88864.1 | -